SRR22360819_bin.20 (ParkinsonLab/Chicken_microbiome): purine nucleobases degradation II (anaerobic)
Organism: an organism or community that the file does not name
7 reactions and 8 genes.

- Phosphate + Acetyl-CoA ⇌ CoA + Acetylphosphate in the cytosol. acetyl-CoA:phosphate acetyltransferase (EC 2.3.1.8), encoded by k141_183027_13_813 or k141_87616_3_926. KEGG R00230; MetaNetX MNXR103319.
- ATP + Acetate ⇌ ADP + Acetylphosphate in the cytosol. ATP:acetate phosphotransferase (EC 2.7.2.1), encoded by k141_183027_951_2141 or k141_74453_228_1418 or k141_87616_992_1903. KEGG R00315; MetaNetX MNXR95269.
- NADP + 5-10-Methylenetetrahydrofolate ⇌ NADPH + 5-10-Methenyltetrahydrofolate in the cytosol. 5,10-methylenetetrahydrofolate:NADP+ oxidoreductase (EC 1.5.1.5), encoded by k141_35341_1307_2134. KEGG R01220; MetaNetX MNXR101749.
- H2O + 5-10-Methenyltetrahydrofolate ⇌ H+ + 10-Formyltetrahydrofolate in the cytosol. 5,10-Methenyltetrahydrofolate 5-hydrolase(decyclizing) (EC 3.5.4.9), encoded by k141_35341_1307_2134. KEGG R01655; MetaNetX MNXR101748.
- L-Serine → NH3 + Pyruvate in the cytosol. L-serine ammonia-lyase (EC 4.3.1.19, 4.2.1.16), encoded by k141_131332_4619_5686. KEGG R00220, R00223; MetaNetX MNXR104339.
- H2O + Glycine + 5-10-Methylenetetrahydrofolate ⇌ L-Serine + Tetrahydrofolate in the cytosol. 5,10-Methylenetetrahydrofolate:glycine hydroxymethyltransferase (EC 2.1.2.1), encoded by k141_128826_1016_3. KEGG R00945; MetaNetX MNXR100142.
- L-Serine + H4MPT → H2O + Glycine + 5,10-Methylenetetrahydromethanopterin in the cytosol. 5,10-methylenetetrahydromethanopterin:glycine hydroxymethyltransferase (EC 2.1.2.1), encoded by k141_128826_1016_3. Closed in the default model.